A KEGG organism pathway
Organism: Borreliella lanei (Prokaryotes > Bacteria > Spirochaetota > Borreliella)
Genes are placed on KEGG's reference pathway by orthology. The organism may not use every step.

Reaction sequence 1 (genes listed for only part of it):
Step 1: D-Fructose 6-phosphate <=> D-Mannose 6-phosphate. D-Mannose 6-phosphate <=> D-Fructose 6-phosphate (R00772, EC 5.3.1.8). Catalysed by mannose-6-phosphate isomerase: manA (QIA23_02530).
Step 2: D-Mannose 6-phosphate <=> D-Mannose 1-phosphate (R01818, EC 5.4.2.8). Catalysed by phosphomannomutase: QIA23_04740.
Step 3: D-Mannose 1-phosphate => GDP-mannose. Reaction R00885. No gene is listed for this step.

Further reactions:
* UDP-N-acetyl-alpha-D-glucosamine => UDP-N-acetyl-3-(1-carboxyvinyl)-D-glucosamine. Phosphoenolpyruvate + UDP-N-acetyl-alpha-D-glucosamine <=> UDP-N-acetyl-3-(1-carboxyvinyl)-D-glucosamine + Orthophosphate (R00660, EC 2.5.1.7). Catalysed by UDP-N-acetylglucosamine 1-carboxyvinyltransferase: murA (QIA23_02890).
* UDP-N-acetyl-3-(1-carboxyvinyl)-D-glucosamine => UDP-N-acetylmuramate. UDP-N-acetylmuramate + NAD+ <=> UDP-N-acetyl-3-(1-carboxyvinyl)-D-glucosamine + NADH + H+ (R03191, EC 1.3.1.98). Catalysed by UDP-N-acetylmuramate dehydrogenase: murB (QIA23_03510).
* UDP-N-acetyl-3-(1-carboxyvinyl)-D-glucosamine => UDP-N-acetylmuramate. UDP-N-acetylmuramate + NADP+ <=> UDP-N-acetyl-3-(1-carboxyvinyl)-D-glucosamine + NADPH + H+ (R03192, EC 1.3.1.98). Catalysed by UDP-N-acetylmuramate dehydrogenase: murB.
* D-Glucose 1-phosphate => UDP-glucose. UTP + D-Glucose 1-phosphate <=> Diphosphate + UDP-glucose (R00289, EC 2.7.7.9). Catalysed by UTP--glucose-1-phosphate uridylyltransferase: QIA23_00540, QIA23_01545.
* UDP-glucuronate <=> UDP-D-galacturonate (R01385, EC 5.1.3.6). Catalysed by UDP-glucuronate 4-epimerase: QIA23_02725.
* alpha-D-Glucose 6-phosphate <=> D-Fructose 6-phosphate (R13199, EC 5.3.1.9). Catalysed by glucose-6-phosphate isomerase: QIA23_04210.

The pathway described above: Biosynthesis of nucleotide sugars - Borreliella lanei
KEGG pathway blan01250
Class: Pathway map
